One subsystem of 2025-01-21-mbm-glucose-gf (C-CoMP-STC/GEM-mit1002), a genome-scale metabolic model of an organism or community that the file does not name: 8 reactions and 6 genes.
The model file names no subsystems; reactions are grouped by the subsystem or pathway that their identifiers have in BiGG, VMH, KEGG or MetaCyc, so a group may be only a fragment of its pathway.

reaction | equation | compartment | EC | gene rule | PMID
5-methyltetrahydrofolate:NADP+ oxidoreductase | NADP + 5-Methyltetrahydrofolate ⇌ NADPH + H+ + 5-10-Methylenetetrahydrofolate | cytosol | 1.5.1.20 | 3550_gene | -
5,10-methylenetetrahydrofolate:NADP+ oxidoreductase | NADP + 5-10-Methylenetetrahydrofolate ⇌ NADPH + 5-10-Methenyltetrahydrofolate | cytosol | 1.5.1.5 | 2671_gene | -
5,10-Methenyltetrahydrofolate 5-hydrolase(decyclizing) | H2O + 5-10-Methenyltetrahydrofolate ⇌ H+ + 10-Formyltetrahydrofolate | cytosol | 3.5.4.9 | 2671_gene | -
rxn03005 | 2 H+ + Tetrahydrofolate + N-Formyl-GAR ⇌ H2O + 5-10-Methenyltetrahydrofolate + GAR | cytosol | 2.1.2.2 | 2135_gene | -
5-methyltetrahydrofolate:NAD+ oxidoreductase | NAD + 5-Methyltetrahydrofolate ⇌ NADH + H+ + 5-10-Methylenetetrahydrofolate | cytosol | 1.5.1.20 | 3550_gene | -
5-Formyltetrahydrofolate cyclo-ligase (ADP-forming) | ATP + 5-Formyltetrahydrofolate → ADP + Phosphate + 5-10-Methenyltetrahydrofolate | cytosol | 6.3.3.2 | 2888_gene | -
5,6,7,8-Tetrahydrofolate:NADP+ oxidoreductase | NADP + Tetrahydrofolate ⇌ NADPH + H+ + Dihydrofolate | cytosol | 1.5.1.3 | 3637_gene or 604_gene | -
Dihydrofolate:NADP+ oxidoreductase | NADP + Dihydrofolate ⇌ NADPH + H+ + Folate | cytosol | 1.5.1.3 | 3637_gene or 604_gene | -

Subsystem: One carbon pool by folate